De Novo Triacylglycerol Biosynthesis TG(22:0/i-17:0/i-14:0) (SMP0036643, PW037545)

Organism: Homo sapiens
Category: Metabolic

Summary
A triglyceride (TG, triacylglycerol, TAG, or triacylglyceride) is an ester derived from glycerol and three fatty acids. Triglycerides are the main constituents of body fat in humans and other animals, as well as vegetable fat. They are also present in the blood to enable the bidirectional transference of adipose fat and blood glucose from the liver, and are a major component of human skin oils. (Wikipedia) De novo biosynthesis of triglycerides is also known as the phosphatidic acid pathway, and it is mainly associated with the liver and adipose tissue. All membrane-localized enzymes are coloured dark green in the image. First, dihydroxyacetone phosphate (or glycerone phosphate) from glycolysis is used by the cytosolic enzyme glycerol-3-phosphate dehydrogenase [NAD(+)] to synthesize sn-glycerol 3-phosphate. Second, the mitochondrial outer membrane enzyme glycerol-3-phosphate acyltransferase esterifies an acyl-group to the sn-1 position of sn-glycerol 3-phosphate to form 1-acyl-sn-glycerol 3-phosphate (lysophosphatidic acid or LPA). The next three steps are localized to the endoplasmic reticulum membrane. The enzyme 1-acyl-sn-glycerol-3-phosphate acyltransferase converts LPA into phosphatidic acid (1,2-diacyl-sn-glycerol 3-phosphate) by esterifying an acyl-group to the sn-2 position of the glycerol backbone. Next, magnesium-dependent phosphatidate phosphatase catalyzes the conversion of phosphatidic acid into diacylglycerol. Last, the enzyme diacylglycerol O-acyltransferase synthesizes triacylglycerol from diacylglycerol and a fatty acyl-CoA.

Reactions
1. NADH + Dihydroxyacetone phosphate + Hydrogen Ion => NAD + Glycerol 3-phosphate; catalyst: Glycerol-3-phosphate dehydrogenase [NAD(+)], cytoplasmic (GPD1)
2. Docosanoyl-CoA + Glycerol 3-phosphate => Coenzyme A + LPA(22:0/0:0); catalyst: Glycerol-3-phosphate acyltransferase 1, mitochondrial (GPAM)
3. Isoheptadecanoyl-CoA + LPA(22:0/0:0) => Coenzyme A + PA(22:0/i-17:0); catalyst: 1-acyl-sn-glycerol-3-phosphate acyltransferase alpha (AGPAT1)
4. PA(22:0/i-17:0) + Water => DG(22:0/i-17:0/0:0) + Phosphate; catalyst: Phosphatidate phosphatase LPIN1 (LPIN1)
5. DG(22:0/i-17:0/0:0) + Isotetradecanoyl-CoA => Coenzyme A + TG(22:0/i-17:0/i-14:0); catalyst: Diacylglycerol O-acyltransferase 1 (DGAT1)

Linked pathways
Glycolysis via Dihydroxyacetone phosphate

Proteins
Glycerol-3-phosphate acyltransferase 1, mitochondrial (GPAM, Q9HCL2); Glycerol-3-phosphate dehydrogenase [NAD(+)], cytoplasmic (GPD1, P21695); 1-acyl-sn-glycerol-3-phosphate acyltransferase alpha (AGPAT1, Q99943); Diacylglycerol O-acyltransferase 1 (DGAT1, O75907); Phosphatidate phosphatase LPIN1 (LPIN1, Q14693)

Metabolites
Coenzyme A; DG(22:0/i-17:0/0:0); Dihydroxyacetone phosphate; Docosanoyl-CoA; Glycerol 3-phosphate; Hydrogen Ion; Isoheptadecanoyl-CoA; Isotetradecanoyl-CoA; LPA(22:0/0:0); NAD; NADH; PA(22:0/i-17:0); Phosphate; TG(22:0/i-17:0/i-14:0); Water

References
PMID 18238778, PMID 21873652, PMID 16214399, PMID 8944226, PMID 24549054, PMID 7772607, PMID 14702039, PMID 17974005